One subsystem of AGORA2 Staphylococcus aureus subsp aureus CIG547, a genome-scale metabolic model of Staphylococcus aureus subsp aureus CIG547, version 2.01: 191 reactions and 154 genes (part 1 of 2).

- 2-Oxobutanoate [extracellular space] + H+ [extracellular space] <-> 2-Oxobutanoate [cytosol] + H+ [cytosol]. 2-Oxobutanoate transport via proton symport, reversible, no gene assigned.
- Acetaldehyde [extracellular space] <-> Acetaldehyde [cytosol]. Acetaldehyde Reversible Transport, no gene assigned. MetaNetX MNXR95212.
- N-acetyl-D-glucosamine [extracellular space] + Phosphoenolpyruvate [cytosol] -> N-acetyl-D-glucosamine 6-phosphate(2-) [cytosol] + Pyruvate [cytosol]. N-Acetyl-D-glucosamine transport via PEP:Pyr PTS (EC 2.7.1.69), encoded by (DH50_RS08425 or DH50_RS15710) and (DH50_RS08425 or DH50_RS15710) and DH50_RS12510 and unknown gene. MetaNetX MNXR81468.
- N-acetylneuraminate [extracellular space] + ATP [cytosol] + H2O [cytosol] -> N-acetylneuraminate [cytosol] + ADP [cytosol] + H+ [cytosol] + phosphate [cytosol]. N-acetylneuraminic acid uptake via ABC transporter, no gene assigned.
- (R)-Acetoin [extracellular space] <-> (R)-Acetoin [cytosol]. R acetoin diffusion, no gene assigned.
- Acetate [extracellular space] <-> Acetate [cytosol]. acetate transporter, no gene assigned.
- Adenosine [extracellular space] + H+ [extracellular space] <-> Adenosine [cytosol] + H+ [cytosol]. Adenosine Transport Cnt3, encoded by DH50_RS10075. MetaNetX MNXR491.
- 2-Oxoglutarate [extracellular space] + H+ [extracellular space] <-> 2-Oxoglutarate [cytosol] + H+ [cytosol]. 2-oxoglutarate reversible transport via symport, encoded by DH50_RS06870. MetaNetX MNXR599.
- L-alanyl-L-aspartate [extracellular space] + ATP [cytosol] + H2O [cytosol] -> ADP [cytosol] + L-alanyl-L-aspartate [cytosol] + H+ [cytosol] + phosphate [cytosol]. L-alanyl-L-aspartate transport via ABC system, encoded by (DH50_RS12075 or DH50_RS12060) or (DH50_RS12050 or DH50_RS12085) or (DH50_RS12055 or DH50_RS12070) or DH50_RS05780 or (DH50_RS12065 or DH50_RS08285). MetaNetX MNXR66728.
- L-alanyl-L-glutamine [extracellular space] + ATP [cytosol] + H2O [cytosol] -> ADP [cytosol] + L-alanyl-L-glutamine [cytosol] + H+ [cytosol] + phosphate [cytosol]. L-alanyl-L-glutamine transport via ABC system, encoded by (DH50_RS12060 or DH50_RS12075) or (DH50_RS12085 or DH50_RS12050) or (DH50_RS12055 or DH50_RS12070) or DH50_RS05780 or (DH50_RS12065 or DH50_RS08285). MetaNetX MNXR66733.
- L-alanyl-L-glutamate [extracellular space] + ATP [cytosol] + H2O [cytosol] -> ADP [cytosol] + L-alanyl-L-glutamate [cytosol] + H+ [cytosol] + phosphate [cytosol]. L-alanyl-L-glutamate transport via ABC system, encoded by (DH50_RS12075 or DH50_RS12060) or (DH50_RS12050 or DH50_RS12085) or (DH50_RS12070 or DH50_RS12055) or DH50_RS05780 or (DH50_RS12065 or DH50_RS08285). MetaNetX MNXR27782.
- L-alanylglycine [extracellular space] + ATP [cytosol] + H2O [cytosol] -> ADP [cytosol] + L-alanylglycine [cytosol] + H+ [cytosol] + phosphate [cytosol]. L-alanylglycine transport via ABC system, encoded by (DH50_RS12075 or DH50_RS12060) or (DH50_RS12085 or DH50_RS12050) or (DH50_RS12070 or DH50_RS12055) or DH50_RS05780 or (DH50_RS08285 or DH50_RS12065). MetaNetX MNXR66734.
- L-alanyl-L-histidine [extracellular space] + ATP [cytosol] + H2O [cytosol] -> ADP [cytosol] + L-alanyl-L-histidine [cytosol] + H+ [cytosol] + phosphate [cytosol]. L-alanyl-L-histidine transport via ABC system, encoded by (DH50_RS12075 or DH50_RS12060) or (DH50_RS12050 or DH50_RS12085) or (DH50_RS12055 or DH50_RS12070) or DH50_RS05780 or (DH50_RS12065 or DH50_RS08285). MetaNetX MNXR66735.
- L-alanyl-L-leucine [extracellular space] + ATP [cytosol] + H2O [cytosol] -> ADP [cytosol] + L-alanyl-L-leucine [cytosol] + H+ [cytosol] + phosphate [cytosol]. L-alanyl-L-leucine transport via ABC system, encoded by (DH50_RS12060 or DH50_RS12075) or (DH50_RS12050 or DH50_RS12085) or (DH50_RS12055 or DH50_RS12070) or DH50_RS05780 or (DH50_RS08285 or DH50_RS12065). MetaNetX MNXR66736.
- L-alanine [extracellular space] <-> L-alanine [cytosol]. Transport of Alanine via Pat4, encoded by 931442.3.275.peg or 931442.3.2316.peg.
- L-alanyl-L-threonine [extracellular space] + ATP [cytosol] + H2O [cytosol] -> ADP [cytosol] + L-alanyl-L-threonine [cytosol] + H+ [cytosol] + phosphate [cytosol]. L-alanyl-L-threonine transport via ABC system, encoded by (DH50_RS12075 or DH50_RS12060) or (DH50_RS12050 or DH50_RS12085) or (DH50_RS12055 or DH50_RS12070) or DH50_RS05780 or (DH50_RS12065 or DH50_RS08285). MetaNetX MNXR79909.
- L-alanine [extracellular space] + H+ [extracellular space] -> L-alanine [cytosol] + H+ [cytosol]. L-alanine transport in via proton symport, encoded by DH50_RS13860.
- L-alanine [extracellular space] + Sodium [extracellular space] -> L-alanine [cytosol] + Sodium [cytosol]. Alanine-Sodium Symporter, encoded by DH50_RS12165. MetaNetX MNXR95692.
- Arbutin [extracellular space] + Phosphoenolpyruvate [cytosol] -> Arbutin 6-phosphate [cytosol] + Pyruvate [cytosol]. arbutin transport via PEP:Pyr PTS, encoded by unknown genes and DH50_RS12510 and unknown gene. MetaNetX MNXR27756.
- L-arabinose [extracellular space] + ATP [cytosol] + H2O [cytosol] -> ADP [cytosol] + L-arabinose [cytosol] + H+ [cytosol] + phosphate [cytosol]. L-arabinose transport via ABC system (EC 3.6.3.17), encoded by DH50_RS08170. MetaNetX MNXR774.
- L-arginine [extracellular space] + ATP [cytosol] + H2O [cytosol] -> ADP [cytosol] + L-arginine [cytosol] + H+ [cytosol] + phosphate [cytosol]. L-arginine transport via ABC system (EC 3.6.3.21), encoded by 931442.3.2479_30.peg. MetaNetX MNXR785.
- L-arginine [extracellular space] + Ornithine [cytosol] <-> L-arginine [cytosol] + Ornithine [extracellular space]. Y+Lat2 Utilized Transport, encoded by 931442.3.1772.peg or 931442.3.467.peg or 931442.3.668.peg. MetaNetX MNXR30738.
- Arsenobetaine [extracellular space] + ATP [cytosol] + H2O [cytosol] -> ADP [cytosol] + Arsenobetaine [cytosol] + H+ [cytosol] + phosphate [cytosol]. arsenobetaine transport in via ABC system, encoded by DH50_RS11085 and unknown genes. MetaNetX MNXR79898.
- Arsenobetaine [extracellular space] + H+ [extracellular space] <-> Arsenobetaine [cytosol] + H+ [cytosol]. arsenobetaine transport in via proton symport, encoded by DH50_RS04435 or DH50_RS13825. MetaNetX MNXR79899.
- arsenite [extracellular space] <-> arsenite [cytosol]. arsenite transport via diffusion, encoded by DH50_RS15935. MetaNetX MNXR854.
- arsenate [extracellular space] <-> arsenate [cytosol]. Arsenate transport via permease, encoded by DH50_RS15935. MetaNetX MNXR66725.
- L-aspartate [extracellular space] + H+ [extracellular space] <-> L-aspartate [cytosol] + H+ [cytosol]. L-aspartate reversible transport via proton symport, encoded by DH50_RS05380. MetaNetX MNXR873.
- ATP [cytosol] + Biotin [extracellular space] + H2O [cytosol] -> ADP [cytosol] + Biotin [cytosol] + H+ [cytosol] + phosphate [cytosol]. Biotin transport via ABC system, encoded by 931442.3.115_16.peg. MetaNetX MNXR27598.
- Benzamide [extracellular space] + H+ [extracellular space] <-> Benzamide [cytosol] + H+ [cytosol]. Benzamide transport via proton symport, no gene assigned.
- benzoate [cytosol] -> benzoate [extracellular space]. beta-glucuronidase reaction product export Benzoate, no gene assigned.
- calcium(2+) [extracellular space] + H+ [cytosol] -> calcium(2+) [cytosol] + H+ [extracellular space]. Calcium transport via proton antiport, irreversible, no gene assigned. MetaNetX MNXR1036.
- ATP [cytosol] + Cadmium [cytosol] + H2O [cytosol] -> ADP [cytosol] + Cadmium [extracellular space] + H+ [cytosol] + phosphate [cytosol]. cadmium transport out via ABC system (EC 3.6.3.3, 3.6.3.46), encoded by DH50_RS06205. MetaNetX MNXR19981.
- ATP [cytosol] + L-cysteinylglycine [extracellular space] + H2O [cytosol] -> ADP [cytosol] + L-cysteinylglycine [cytosol] + H+ [cytosol] + phosphate [cytosol]. L-cysteinylglycine transport via ABC system, encoded by (DH50_RS12075 or DH50_RS12060) or (DH50_RS12050 or DH50_RS12085) or (DH50_RS12055 or DH50_RS12070) or DH50_RS05780 or (DH50_RS08285 or DH50_RS12065). MetaNetX MNXR1130.
- ATP [cytosol] + Choline [extracellular space] + H2O [cytosol] -> ADP [cytosol] + Choline [cytosol] + H+ [cytosol] + phosphate [cytosol]. choline transport via ABC system, encoded by (DH50_RS05685 and DH50_RS05675 and DH50_RS05680 and DH50_RS05690) or DH50_RS11090. MetaNetX MNXR1145.
- Choline [extracellular space] + H+ [extracellular space] <-> Choline [cytosol] + H+ [cytosol]. choline transport via proton symport, reversible, encoded by DH50_RS06480. MetaNetX MNXR1146.
- ATP [cytosol] + Choline sulfate [extracellular space] + H2O [cytosol] -> ADP [cytosol] + Choline sulfate [cytosol] + H+ [cytosol] + phosphate [cytosol]. Choline ABC transport, encoded by DH50_RS05680 and DH50_RS05675 and DH50_RS05685 and DH50_RS05690. MetaNetX MNXR1157.
- CO2 [extracellular space] <-> CO2 [cytosol]. CO2 Transporter via Diffusion, no gene assigned. MetaNetX MNXR96810.
- Co2+ [cytosol] <-> Co2+ [extracellular space]. cobalt transport in/out via permease (no H+), encoded by DH50_RS05350 or DH50_RS05195. MetaNetX MNXR82021.
- ATP [cytosol] + L-Carnitine [extracellular space] + H2O [cytosol] -> ADP [cytosol] + L-Carnitine [cytosol] + H+ [cytosol] + phosphate [cytosol]. L-carnitine transport via ABC system, encoded by DH50_RS05675 and DH50_RS05680 and DH50_RS05685 and DH50_RS05690. MetaNetX MNXR93923.
- ATP [cytosol] + crotonobetaine [extracellular space] + H2O [cytosol] -> ADP [cytosol] + crotonobetaine [cytosol] + H+ [cytosol] + phosphate [cytosol]. Crotono-betaine ABC transport, encoded by DH50_RS11085 and unknown genes. MetaNetX MNXR1315.
- ATP [cytosol] + L-cysteine [extracellular space] + H2O [cytosol] -> ADP [cytosol] + L-cysteine [cytosol] + H+ [cytosol] + phosphate [cytosol]. L-cysteine transport via ABC system (EC 3.6.3.21), encoded by DH50_RS05525. MetaNetX MNXR1366.
- Cytidine [extracellular space] + H+ [extracellular space] -> Cytidine [cytosol] + H+ [cytosol]. cytidine transport in via proton symport, encoded by DH50_RS10075. MetaNetX MNXR97044.
- Cytidine [extracellular space] + Sodium [extracellular space] -> Cytidine [cytosol] + Sodium [cytosol]. Cytidine Transport in via Sodium Symport, encoded by DH50_RS08680. MetaNetX MNXR97045.
- Diacetyl [cytosol] + H+ [extracellular space] -> Diacetyl [extracellular space] + H+ [cytosol]. diacetyl transport out via proton antiport, no gene assigned.
- 2-deoxyadenosine [extracellular space] + H+ [extracellular space] <-> 2-deoxyadenosine [cytosol] + H+ [cytosol]. deoxyadenosine transport in via proton symport reversible, encoded by DH50_RS10075 and unknown gene. MetaNetX MNXR1406.
- D-alanine [extracellular space] + H+ [extracellular space] <-> D-alanine [cytosol] + H+ [cytosol]. D-Alanine Transport via Proton Symport, encoded by (DH50_RS05640 or DH50_RS15550) or DH50_RS13860 or (unknown gene and (DH50_RS05640 or DH50_RS15550)). MetaNetX MNXR97135.
- Deoxycytidine [extracellular space] + H+ [extracellular space] <-> Deoxycytidine [cytosol] + H+ [cytosol]. deoxycytidine transport in via proton symport reversible, encoded by DH50_RS10075. MetaNetX MNXR1480.
- ATP [cytosol] + Gemcitabine [extracellular space] + H2O [cytosol] -> ADP [cytosol] + Gemcitabine [cytosol] + H+ [cytosol] + phosphate [cytosol]. Gemcitabine (2,2-difluorodeoxycytidine) Purine nucleoside ABC transporter, no gene assigned.
- 2,2-Difluorodeoxyuridine [cytosol] -> 2,2-Difluorodeoxyuridine [extracellular space]. 2,2-Difluorodeoxyuridine export, no gene assigned.
- Deoxyguanosine [extracellular space] + H+ [extracellular space] -> Deoxyguanosine [cytosol] + H+ [cytosol]. deoxyguanosine transport in via proton symport, encoded by DH50_RS10075. MetaNetX MNXR1529.
- Deoxyinosine [extracellular space] + H+ [extracellular space] -> Deoxyinosine [cytosol] + H+ [cytosol]. deoxyinosine transport in via proton symport, encoded by DH50_RS10075. MetaNetX MNXR1603.
- ATP [cytosol] + 2-deoxy-D-ribose [extracellular space] + H2O [cytosol] -> ADP [cytosol] + 2-deoxy-D-ribose [cytosol] + H+ [cytosol] + phosphate [cytosol]. Deoxyribose transport via ABC system, encoded by unknown genes and DH50_RS08445. MetaNetX MNXR53371.
- H+ [extracellular space] + D-serine [extracellular space] <-> H+ [cytosol] + D-serine [cytosol]. d_Serine transport via proton symport, encoded by DH50_RS15550 or DH50_RS05640. MetaNetX MNXR1803.
- Deoxyuridine [extracellular space] + H+ [extracellular space] -> Deoxyuridine [cytosol] + H+ [cytosol]. deoxyuridine transport in via proton symport, encoded by DH50_RS10075. MetaNetX MNXR1815.
- H+ [extracellular space] + D-lactate [extracellular space] <-> H+ [cytosol] + D-lactate [cytosol]. D-Lactate Transport via Proton Symport, no gene assigned. MetaNetX MNXR97838.
- Ethanol [extracellular space] + H+ [extracellular space] <-> Ethanol [cytosol] + H+ [cytosol]. ethanol reversible transport via proton symport, no gene assigned.
- L-Fucose 1-phosphate [extracellular space] + 2 phosphate [cytosol] <-> L-Fucose 1-phosphate [cytosol] + 2 phosphate [extracellular space]. Fucose 1-phosphate transport via phosphate antiport, encoded by DH50_RS08210. MetaNetX MNXR2335.
- ATP [cytosol] + Fe2+ [extracellular space] + H2O [cytosol] -> ADP [cytosol] + Fe2+ [cytosol] + H+ [cytosol] + phosphate [cytosol]. iron (II) transport via ABC system, encoded by DH50_RS06330 or DH50_RS06165. MetaNetX MNXR2211.
- ATP [cytosol] + Fe3+ [extracellular space] + H2O [cytosol] -> ADP [cytosol] + Fe3+ [cytosol] + H+ [cytosol] + phosphate [cytosol]. iron (III) transport via ABC system (EC 3.6.3.30), no gene assigned. MetaNetX MNXR2227.
- Fe3+ [extracellular space] -> Fe3+ [cytosol]. iron III transport, encoded by DH50_RS09130 and DH50_RS09135. MetaNetX MNXR2228.
- ATP [cytosol] + Ferrichrome [extracellular space] + H2O [cytosol] -> ADP [cytosol] + Ferrichrome [cytosol] + H+ [cytosol] + phosphate [cytosol]. Ferrichrome transport via ABC module, encoded by (DH50_RS11155 and DH50_RS11150 and (DH50_RS11145 or DH50_RS11140)) or (unknown gene and DH50_RS10730 and unknown genes or (DH50_RS04370 and DH50_RS04375) or (DH50_RS12285 or DH50_RS07735 or DH50_RS04380). MetaNetX MNXR2233.
- ATP [cytosol] + 2 Citrate [extracellular space] + Fe3+ [extracellular space] + H2O [cytosol] -> ADP [cytosol] + 2 Citrate [cytosol] + Fe3+ [cytosol] + H+ [cytosol] + phosphate [cytosol]. iron (III) dicitrate transport via ABC system, encoded by DH50_RS10550. MetaNetX MNXR2236.
- ATP [cytosol] + Folate [cytosol] + H2O [cytosol] -> ADP [cytosol] + Folate [extracellular space] + H+ [cytosol] + phosphate [cytosol]. Folate Transport by ABCa11, encoded by 931442.3.55_27.peg or 931442.3.56_27.peg.
- Formate [extracellular space] + H+ [extracellular space] <-> Formate [cytosol] + H+ [cytosol]. formate transport in via proton symport, encoded by DH50_RS08640 or DH50_RS05475. MetaNetX MNXR2278.
- D-Fructose [extracellular space] + Phosphoenolpyruvate [cytosol] -> D-Fructose 1-phosphate [cytosol] + Pyruvate [cytosol]. D-fructose transport via PEP:Pyr PTS, encoded by DH50_RS10980 and DH50_RS10980 and DH50_RS10980 and unknown gene and DH50_RS12510. MetaNetX MNXR82881.
- D-Glucose 6-phosphate [extracellular space] + 2 phosphate [cytosol] -> D-Glucose 6-phosphate [cytosol] + 2 phosphate [extracellular space]. Glucose-6-phosphate transport via phosphate antiport, encoded by DH50_RS08210. MetaNetX MNXR69086.
- galactitol [extracellular space] + Phosphoenolpyruvate [cytosol] -> Galactitol 1-phosphate [cytosol] + Pyruvate [cytosol]. Galactitol transport via PEP:Pyr PTS, encoded by unknown gene and DH50_RS12510 and DH50_RS08335 and DH50_RS08330 and DH50_RS08325. MetaNetX MNXR2532.
- ATP [cytosol] + D-Galactose [extracellular space] + H2O [cytosol] -> ADP [cytosol] + D-Galactose [cytosol] + H+ [cytosol] + phosphate [cytosol]. D-galactose transport via ABC system (EC 3.6.3.17), no gene assigned. MetaNetX MNXR50923.
- D-Glucosamine [extracellular space] + Phosphoenolpyruvate [cytosol] -> D-Glucosamine 6-phosphate [cytosol] + Pyruvate [cytosol]. D-glucosamine transport via PEP:Pyr PTS, encoded by DH50_RS12510 and unknown gene. MetaNetX MNXR2545.
- ATP [cytosol] + gamma-butyrobetaine [extracellular space] + H2O [cytosol] -> ADP [cytosol] + gamma-butyrobetaine [cytosol] + H+ [cytosol] + phosphate [cytosol]. gbbtn[c] ABC transport, encoded by unknown gene and DH50_RS11085 and unknown gene. MetaNetX MNXR93926.
- D-gluconate [extracellular space] + H+ [extracellular space] <-> D-gluconate [cytosol] + H+ [cytosol]. D-gluconate transport via proton symport, reversible, encoded by DH50_RS05930. MetaNetX MNXR2667.
- ATP [cytosol] + D-glucose [extracellular space] + H2O [cytosol] -> ADP [cytosol] + D-glucose [cytosol] + H+ [cytosol] + phosphate [cytosol]. D-glucose transport via ABC system (EC 3.6.3.17), encoded by DH50_RS08170. MetaNetX MNXR93922.
- D-glucose [extracellular space] + Phosphoenolpyruvate [cytosol] -> D-Glucose 6-phosphate [cytosol] + Pyruvate [cytosol]. D-glucose transport via PEP:Pyr PTS, encoded by ((DH50_RS06100 or DH50_RS08090) and (DH50_RS08090 or DH50_RS06100) and (DH50_RS14180 or DH50_RS06100 or DH50_RS08090)) or ((DH50_RS06100 or DH50_RS08090) and (DH50_RS06100 or DH50_RS08090 or DH50_RS14180) and (DH50_RS08090 or DH50_RS06100) and DH50_RS12510 and unknown gene) or (DH50_RS08310 and DH50_RS08310). MetaNetX MNXR93928.
- ATP [cytosol] + L-glutamine [extracellular space] + H2O [cytosol] -> ADP [cytosol] + L-glutamine [cytosol] + H+ [cytosol] + phosphate [cytosol]. L-glutamine transport via ABC system (EC 3.6.3.21), encoded by 931442.3.2478_24.peg. MetaNetX MNXR2704.
- ATP [cytosol] + L-glutamate [extracellular space] + H2O [cytosol] -> ADP [cytosol] + L-glutamate [cytosol] + H+ [cytosol] + phosphate [cytosol]. L-glutamate transport via ABC system (EC 3.6.3.21), encoded by DH50_RS16395. MetaNetX MNXR39726.
- L-glutamate [extracellular space] + H+ [extracellular space] <-> L-glutamate [cytosol] + H+ [cytosol]. L-glutamate transport via proton symport, reversible, encoded by DH50_RS05380. MetaNetX MNXR31615.
- ATP [cytosol] + Glycyl-L-asparagine [extracellular space] + H2O [cytosol] -> ADP [cytosol] + Glycyl-L-asparagine [cytosol] + H+ [cytosol] + phosphate [cytosol]. Glycyl-L-asparagine transport via ABC system, encoded by (DH50_RS12060 or DH50_RS12075) or (DH50_RS12050 or DH50_RS12085) or (DH50_RS12055 or DH50_RS12070) or DH50_RS05780 or (DH50_RS12065 or DH50_RS08285). MetaNetX MNXR66738.
- ATP [cytosol] + Glycyl-L-aspartate [extracellular space] + H2O [cytosol] -> ADP [cytosol] + Glycyl-L-aspartate [cytosol] + H+ [cytosol] + phosphate [cytosol]. Glycyl-L-aspartate transport via ABC system, encoded by (DH50_RS12075 or DH50_RS12060) or (DH50_RS12050 or DH50_RS12085) or (DH50_RS12055 or DH50_RS12070) or DH50_RS05780 or (DH50_RS08285 or DH50_RS12065). MetaNetX MNXR66732.
- ATP [cytosol] + glycine betaine [extracellular space] + H2O [cytosol] -> ADP [cytosol] + glycine betaine [cytosol] + H+ [cytosol] + phosphate [cytosol]. Glycine betaine transport via ABC system, encoded by (unknown gene and DH50_RS11085 and unknown gene) or DH50_RS11085. MetaNetX MNXR2744.
- glycine betaine [extracellular space] + H+ [extracellular space] <-> glycine betaine [cytosol] + H+ [cytosol]. Glycine betaine transport via proton symport, reversible, encoded by DH50_RS13825 or DH50_RS04435. MetaNetX MNXR2745.
- Glycerol 3-phosphate [extracellular space] + H+ [extracellular space] -> Glycerol 3-phosphate [cytosol] + H+ [cytosol]. glycerol-3-phosphate transport in via proton symport irreversible, encoded by DH50_RS09095.
- ATP [cytosol] + Gly-Cys [extracellular space] + H2O [cytosol] -> ADP [cytosol] + Gly-Cys [cytosol] + H+ [cytosol] + phosphate [cytosol]. Gly-Cys ABC transporter, encoded by (DH50_RS12075 or DH50_RS12060) or (DH50_RS12050 or DH50_RS12085) or (DH50_RS12055 or DH50_RS12070) or DH50_RS05780 or (DH50_RS12065 or DH50_RS08285). MetaNetX MNXR29608.
- Glycerol [cytosol] <-> Glycerol [extracellular space]. Glycerol Transport via Channel, encoded by DH50_RS13570. MetaNetX MNXR100343.
- ATP [cytosol] + Glycyl-L-glutamine [extracellular space] + H2O [cytosol] -> ADP [cytosol] + Glycyl-L-glutamine [cytosol] + H+ [cytosol] + phosphate [cytosol]. Glycyl-L-glutamine transport via ABC system, encoded by (DH50_RS12060 or DH50_RS12075) or (DH50_RS12050 or DH50_RS12085) or (DH50_RS12070 or DH50_RS12055) or DH50_RS05780 or (DH50_RS08285 or DH50_RS12065). MetaNetX MNXR66739.
- ATP [cytosol] + Glycyl-L-glutamate [extracellular space] + H2O [cytosol] -> ADP [cytosol] + Glycyl-L-glutamate [cytosol] + H+ [cytosol] + phosphate [cytosol]. Glycyl-L-glutamate transport via ABC system, encoded by (DH50_RS12060 or DH50_RS12075) or (DH50_RS12085 or DH50_RS12050) or (DH50_RS12055 or DH50_RS12070) or DH50_RS05780 or (DH50_RS12065 or DH50_RS08285). MetaNetX MNXR66729.
- Glycylleucine [extracellular space] + H+ [extracellular space] -> Glycylleucine [cytosol] + H+ [cytosol]. Transport of Glycylleucine by the Apical Pept1 Amino Acid Transporters, encoded by (DH50_RS12060 or DH50_RS12075) or (DH50_RS12050 or DH50_RS12085) or (DH50_RS12055 or DH50_RS12070) or DH50_RS05780 or (DH50_RS08285 or DH50_RS12065). MetaNetX MNXR100350.
- ATP [cytosol] + Glycyl-L-methionine [extracellular space] + H2O [cytosol] -> ADP [cytosol] + Glycyl-L-methionine [cytosol] + H+ [cytosol] + phosphate [cytosol]. Glycyl-L-methionine transport via ABC system, encoded by (DH50_RS12075 or DH50_RS12060) or (DH50_RS12050 or DH50_RS12085) or (DH50_RS12055 or DH50_RS12070) or DH50_RS05780 or (DH50_RS12065 or DH50_RS08285). MetaNetX MNXR66730.
- ATP [cytosol] + Glycylphenylalanine [extracellular space] + H2O [cytosol] -> ADP [cytosol] + Glycylphenylalanine [cytosol] + H+ [cytosol] + phosphate [cytosol]. Glycyl-L-phenylalanine transport via ABC system, encoded by (DH50_RS12075 or DH50_RS12060) or (DH50_RS12085 or DH50_RS12050) or (DH50_RS12055 or DH50_RS12070) or DH50_RS05780 or (DH50_RS12065 or DH50_RS08285). MetaNetX MNXR29610.
- ATP [cytosol] + Glycylproline [extracellular space] + H2O [cytosol] -> ADP [cytosol] + Glycylproline [cytosol] + H+ [cytosol] + phosphate [cytosol]. Glycyl-L-proline transport via ABC system, encoded by (DH50_RS12075 or DH50_RS12060) or (DH50_RS12050 or DH50_RS12085) or (DH50_RS12055 or DH50_RS12070) or DH50_RS05780 or (DH50_RS12065 or DH50_RS08285). MetaNetX MNXR27780.

Subsystem: Transport, extracellular